# Metabolic pathways - Moorena producens (part 6 of 7)
KEGG pathway mpro01100
Organism: Moorena producens (Prokaryotes > Bacteria > Cyanobacteriota > Moorena)
The steps and any description are KEGG's general ones. This genome's genes are matched to them by orthology.

## Further reactions
P1,P4-Bis(5'-adenosyl)tetraphosphate <=> ADP. ADP + ATP <=> Orthophosphate + P1,P4-Bis(5'-adenosyl)tetraphosphate (R00126, EC 2.7.7.53). Catalysed by sulfate adenylyltransferase (ADP) / ATP adenylyltransferase: BJP34_32875.
P1,P4-Bis(5'-adenosyl)tetraphosphate <=> ATP. P1,P4-Bis(5'-adenosyl)tetraphosphate + H2O <=> ATP + AMP (R00184, EC 3.6.1.17). Catalysed by bis(5'-nucleosidyl)-tetraphosphatase: BJP34_12340.
ATP <=> 3',5'-Cyclic AMP. ATP <=> 3',5'-Cyclic AMP + Diphosphate (R00089, EC 4.6.1.1). Catalysed by adenylate cyclase: BJP34_05775, BJP34_09985, BJP34_13290, BJP34_13890, BJP34_14225, BJP34_14580, BJP34_17385, BJP34_27420, BJP34_29000, BJP34_29325, BJP34_30260.
dATP <=> dADP. dATP + Pyruvate <=> dADP + Phosphoenolpyruvate (R01138, EC 2.7.1.40). Catalysed by pyruvate kinase: BJP34_21295.
dADP <=> dAMP. ATP + dAMP <=> ADP + dADP (R01547, EC 2.7.4.3). Catalysed by adenylate kinase: BJP34_00740.
dAMP <=> Deoxyadenosine. dAMP + H2O <=> Deoxyadenosine + Orthophosphate (R02088, EC 3.1.3.5). Catalysed by 5'-nucleotidase: BJP34_16505; 5'/3'-nucleotidase: BJP34_23535, BJP34_28270; 5'-nucleotidase / UDP-sugar diphosphatase: BJP34_09935.
S-Sulfanylglutathione <=> Sulfite. S-Sulfanylglutathione + Oxygen + H2O <=> Glutathione + Sulfite (R08678, EC 1.13.11.18). Catalysed by sulfur dioxygenase: BJP34_06175.
Cob(I)yrinate a,c diamide <=> Adenosyl cobyrinate a,c diamide. Cob(I)yrinate a,c diamide + ATP <=> Adenosyl cobyrinate a,c diamide + Triphosphate (R05220, EC 2.5.1.17). Catalysed by cob(I)alamin adenosyltransferase: BJP34_19695.
Phytyl diphosphate <=> Geranylgeranyl diphosphate. Geranylgeranyl diphosphate + 3 H+ + 3 NADPH <=> Phytyl diphosphate + 3 NADP+ (R02063, EC 1.3.1.83). Catalysed by geranylgeranyl diphosphate/geranylgeranyl-bacteriochlorophyllide a reductase: BJP34_22960.
1-(5'-Phosphoribosyl)-5-amino-4-imidazolecarboxamide <=> 5-Amino-4-imidazolecarboxyamide. 1-(5'-Phosphoribosyl)-5-amino-4-imidazolecarboxamide + Diphosphate <=> 5-Amino-4-imidazolecarboxyamide + 5-Phospho-alpha-D-ribose 1-diphosphate (R04378, EC 2.4.2.7). Catalysed by adenine phosphoribosyltransferase: BJP34_32580.
Dimethylallyl diphosphate <=> tRNA containing 6-isopentenyladenosine. Dimethylallyl diphosphate + tRNA adenine <=> Diphosphate + tRNA containing 6-isopentenyladenosine (R01122, EC 2.5.1.75). Catalysed by tRNA dimethylallyltransferase: BJP34_05565.
3-Methyl-2-oxobutanoic acid <=> L-Valine. L-Valine + Pyruvate <=> 3-Methyl-2-oxobutanoic acid + L-Alanine (R01215, EC 2.6.1.66). Catalysed by valine--pyruvate aminotransferase: BJP34_10785.
3-Methyl-2-oxobutanoic acid <=> L-Valine. L-Valine + H2O + NAD+ <=> 3-Methyl-2-oxobutanoic acid + Ammonia + NADH + H+ (R01434, EC 1.4.1.9). Catalysed by leucine dehydrogenase: BJP34_33085.
(S)-3-Methyl-2-oxopentanoic acid <=> L-Isoleucine. L-Isoleucine + NAD+ + H2O <=> (S)-3-Methyl-2-oxopentanoic acid + Ammonia + NADH + H+ (R02196, EC 1.4.1.9). Catalysed by leucine dehydrogenase: BJP34_33085.
D-Fructose <=> D-Fructose 6-phosphate. ATP + D-Fructose <=> ADP + D-Fructose 6-phosphate (R00760, EC 2.7.1.4). Catalysed by fructokinase: BJP34_14455.
D-Fructose 1-phosphate <=> Glycerone phosphate. D-Fructose 1-phosphate <=> Glycerone phosphate + D-Glyceraldehyde (R02568, EC 4.1.2.13). Catalysed by fructose-bisphosphate aldolase, class II: BJP34_02410; fructose-bisphosphate aldolase / 2-amino-3,7-dideoxy-D-threo-hept-6-ulosonate synthase: BJP34_11730.
beta-D-Glucose <=> beta-D-Glucose 6-phosphate. ATP + beta-D-Glucose <=> ADP + beta-D-Glucose 6-phosphate (R01600, EC 2.7.1.2). Catalysed by glucokinase: BJP34_01865; glucokinase: BJP34_34260.
beta-D-Glucose <=> beta-D-Glucose 6-phosphate. Polyphosphate + beta-D-Glucose <=> Polyphosphate + beta-D-Glucose 6-phosphate (R02187, EC 2.7.1.63). Catalysed by polyphosphate glucokinase: BJP34_04095.
CTP <=> CMP. CTP + H2O <=> CMP + Diphosphate (R00515, EC 3.6.1.-). Catalysed by nucleoside triphosphate pyrophosphatase: BJP34_08310.
CMP <=> Cytidine. CMP + H2O <=> Cytidine + Orthophosphate (R00511, EC 3.1.3.5). Catalysed by 5'-nucleotidase: BJP34_16505; 5'/3'-nucleotidase: BJP34_23535, BJP34_28270; 5'-nucleotidase / UDP-sugar diphosphatase: BJP34_09935.
Uracil <=> Cytosine. Cytosine + H2O <=> Uracil + Ammonia (R00974, EC 3.5.4.1). Catalysed by cytosine/creatinine deaminase: BJP34_24810; cytosine/creatinine deaminase: BJP34_13510.
CDP <=> CMP. ATP + CMP <=> ADP + CDP (R00512, EC 2.7.4.25). Catalysed by pantoate ligase / CMP/dCMP kinase: BJP34_31395.
dUDP <=> dUMP. ATP + dUMP <=> ADP + dUDP (R02098, EC 2.7.4.9). Catalysed by dTMP kinase: BJP34_17540.
dUMP <=> dCMP. dCMP + H2O <=> dUMP + Ammonia (R01663, EC 3.5.4.12). Catalysed by dCMP deaminase: BJP34_11010.
L-Serine <=> 5,10-Methylenetetrahydromethanopterin. L-Serine + 5,6,7,8-Tetrahydromethanopterin <=> 5,10-Methylenetetrahydromethanopterin + Glycine + H2O (R09099, EC 2.1.2.1). Catalysed by glycine hydroxymethyltransferase: glyA.
Uroporphyrinogen I <=> Coproporphyrinogen I. Uroporphyrinogen I <=> Coproporphyrinogen I + 4 CO2 (R04972, EC 4.1.1.37). Catalysed by uroporphyrinogen decarboxylase: BJP34_00375.
Protoporphyrin <=> Magnesium protoporphyrin. ATP + Protoporphyrin + Magnesium cation + H2O <=> ADP + Orthophosphate + Magnesium protoporphyrin + 2 H+ (R03877, EC 6.6.1.1). Catalysed by magnesium chelatase subunit H: BJP34_05150, BJP34_09990; magnesium chelatase subunit D: BJP34_24310; magnesium chelatase subunit I: BJP34_10830.
Magnesium protoporphyrin <=> Magnesium protoporphyrin monomethyl ester. S-Adenosyl-L-methionine + Magnesium protoporphyrin <=> S-Adenosyl-L-homocysteine + Magnesium protoporphyrin monomethyl ester (R04237, EC 2.1.1.11). Catalysed by magnesium-protoporphyrin O-methyltransferase: BJP34_10960.
Links NADPH + Magnesium protoporphyrin monomethyl ester and NADP+ + Divinylprotochlorophyllide. Magnesium protoporphyrin monomethyl ester + 3 NADPH + 3 H+ + 3 Oxygen <=> Divinylprotochlorophyllide + 3 NADP+ + 5 H2O (R10068, EC 1.14.13.81). Catalysed by magnesium-protoporphyrin IX monomethyl ester (oxidative) cyclase: BJP34_03660.
Protochlorophyllide <=> Chlorophyllide. Chlorophyllide + NADP+ <=> Protochlorophyllide + NADPH + H+ (R03845, EC 1.3.1.33). Catalysed by protochlorophyllide reductase: BJP34_27150.
Chlorophyllide <=> Chlorophyll a. Chlorophyllide + Phytyl diphosphate <=> Chlorophyll a + Diphosphate (R06284, EC 2.5.1.62). Catalysed by chlorophyll/bacteriochlorophyll a synthase: BJP34_26985.
Protochlorophyllide <=> Chlorophyllide. Chlorophyllide + Oxidized ferredoxin + 2 ADP + 2 Orthophosphate <=> Protochlorophyllide + Reduced ferredoxin + 2 ATP + 2 H2O (R06282, EC 1.3.7.7). Catalysed by light-independent protochlorophyllide reductase subunit L: BJP34_02960; light-independent protochlorophyllide reductase subunit N: BJP34_02955; light-independent protochlorophyllide reductase subunit B: BJP34_02975.
Divinylprotochlorophyllide <=> Protochlorophyllide. Protochlorophyllide + 2 Oxidized ferredoxin <=> Divinylprotochlorophyllide + 2 Reduced ferredoxin + 2 H+ (R11519, EC 1.3.7.13). Catalysed by 3,8-divinyl protochlorophyllide a 8-vinyl-reductase (ferredoxin): BJP34_26410.
Heme <=> Heme O. Heme + H2O + trans,trans-Farnesyl diphosphate <=> Heme O + Diphosphate (R07411, EC 2.5.1.141). Catalysed by heme o synthase: BJP34_32755.
Heme O <=> Heme A. Heme O + H2O + 2 Acceptor <=> Heme A + 2 Reduced acceptor (R07412, EC 1.17.99.9). Catalysed by heme a synthase: BJP34_32760.
Heme <=> Biliverdin. Heme + 6 Reduced ferredoxin + 3 Oxygen + 6 H+ <=> Biliverdin + Fe2+ + CO + 6 Oxidized ferredoxin + 3 H2O (R11579, EC 1.14.15.20). Catalysed by heme oxygenase (biliverdin-producing, ferredoxin): BJP34_18050.
Hydroxyproline <=> L-1-Pyrroline-3-hydroxy-5-carboxylate. Hydroxyproline + NAD+ <=> L-1-Pyrroline-3-hydroxy-5-carboxylate + NADH + H+ (R03291, EC 1.5.1.2). Catalysed by pyrroline-5-carboxylate reductase: BJP34_17580.
Hydroxyproline <=> L-1-Pyrroline-3-hydroxy-5-carboxylate. Hydroxyproline + NADP+ <=> L-1-Pyrroline-3-hydroxy-5-carboxylate + NADPH + H+ (R03293, EC 1.5.1.2). Catalysed by pyrroline-5-carboxylate reductase: BJP34_17580.
alpha-D-Ribose 1-phosphate <=> D-Ribose 5-phosphate (R01057, EC 5.4.2.2). Catalysed by phosphoglucomutase: BJP34_08085.
UMP <=> UTP. UTP + H2O <=> UMP + Diphosphate (R00662, EC 3.6.1.-). Catalysed by nucleoside triphosphate pyrophosphatase: BJP34_08310.
UMP <=> Uridine. UMP + H2O <=> Uridine + Orthophosphate (R00963, EC 3.1.3.5). Catalysed by 5'-nucleotidase: BJP34_16505; 5'/3'-nucleotidase: BJP34_23535, BJP34_28270; 5'-nucleotidase / UDP-sugar diphosphatase: BJP34_09935.
UMP <=> Uracil. UMP + Diphosphate <=> Uracil + 5-Phospho-alpha-D-ribose 1-diphosphate (R00966, EC 2.4.2.9). Catalysed by uracil phosphoribosyltransferase: BJP34_14855, BJP34_34055; pyrimidine operon attenuation protein / uracil phosphoribosyltransferase: BJP34_11645.
Thiamin diphosphate <=> Thiamin monophosphate. Thiamin diphosphate + H2O <=> Thiamin monophosphate + Orthophosphate (R00615, EC 3.6.1.-). Catalysed by ribosome biogenesis GTPase / thiamine phosphate phosphatase: BJP34_27960.
Thiamin diphosphate <=> Thiamin triphosphate. Thiamin diphosphate + ADP <=> Thiamin triphosphate + AMP (R11319, EC 2.7.4.3). Catalysed by adenylate kinase: BJP34_00740.
Inositol 1-phosphate <=> myo-Inositol. Inositol 1-phosphate + H2O <=> myo-Inositol + Orthophosphate (R01185, EC 3.1.3.25). Catalysed by myo-inositol-1(or 4)-monophosphatase: BJP34_05230, BJP34_34120.
4-Hydroxybenzoate <=> 3,4-Dihydroxybenzoate. 4-Hydroxybenzoate + Oxygen + NADPH + H+ <=> 3,4-Dihydroxybenzoate + NADP+ + H2O (R01298, EC 1.14.13.2). Catalysed by p-hydroxybenzoate 3-monooxygenase: BJP34_11765, BJP34_12140.
2-Polyprenyl-6-methoxyphenol <=> 2-Polyprenyl-6-methoxy-1,4-benzoquinone. 2-Polyprenyl-6-methoxyphenol + Oxygen <=> 2-Polyprenyl-6-methoxy-1,4-benzoquinone + H2O (R08773, EC 1.14.13.-). Catalysed by 2-octaprenyl-6-methoxyphenol hydroxylase: BJP34_28565.
Carboxynorspermidine <=> Norspermidine. Carboxynorspermidine <=> Norspermidine + CO2 (R09082, EC 4.1.1.96). Catalysed by carboxynorspermidine decarboxylase: BJP34_16220.
L-Aspartate 4-semialdehyde <=> L-Homocysteine. Hydrogen sulfide + L-Aspartate 4-semialdehyde + 2 Reduced ferredoxin + 2 H+ <=> L-Homocysteine + H2O + 2 Oxidized ferredoxin (R12505, EC 2.8.1.16). Catalysed by L-aspartate semialdehyde sulfurtransferase: BJP34_25695; L-aspartate semialdehyde sulfurtransferase ferredoxin: BJP34_16955.
meso-2,6-Diaminoheptanedioate <=> UDP-N-acetylmuramoyl-L-alanyl-gamma-D-glutamyl-meso-2,6-diaminopimelate. ATP + UDP-N-acetylmuramoyl-L-alanyl-D-glutamate + meso-2,6-Diaminoheptanedioate <=> ADP + Orthophosphate + UDP-N-acetylmuramoyl-L-alanyl-gamma-D-glutamyl-meso-2,6-diaminopimelate (R02788, EC 6.3.2.13). Catalysed by UDP-N-acetylmuramoyl-L-alanyl-D-glutamate--2,6-diaminopimelate ligase: BJP34_02340.
UDP-N-acetylmuramoyl-L-alanyl-gamma-D-glutamyl-meso-2,6-diaminopimelate <=> UDP-N-acetylmuramoyl-L-alanyl-D-glutamyl-6-carboxy-L-lysyl-D-alanyl-D-alanine. ATP + UDP-N-acetylmuramoyl-L-alanyl-gamma-D-glutamyl-meso-2,6-diaminopimelate + D-Alanyl-D-alanine <=> ADP + Orthophosphate + UDP-N-acetylmuramoyl-L-alanyl-D-glutamyl-6-carboxy-L-lysyl-D-alanyl-D-alanine (R04617, EC 6.3.2.10). Catalysed by UDP-N-acetylmuramoyl-tripeptide--D-alanyl-D-alanine ligase: BJP34_03585.
UDP-N-acetylmuramoyl-L-alanyl-D-glutamyl-6-carboxy-L-lysyl-D-alanyl-D-alanine <=> Undecaprenyl-diphospho-N-acetylmuramoyl-L-alanyl-D-glutamyl-meso-2,6-diaminopimeloyl-D-alanyl-D-alanine. UDP-N-acetylmuramoyl-L-alanyl-D-glutamyl-6-carboxy-L-lysyl-D-alanyl-D-alanine + di-trans,poly-cis-Undecaprenyl phosphate <=> UMP + Undecaprenyl-diphospho-N-acetylmuramoyl-L-alanyl-D-glutamyl-meso-2,6-diaminopimeloyl-D-alanyl-D-alanine (R05630, EC 2.7.8.13). Catalysed by phospho-N-acetylmuramoyl-pentapeptide-transferase: BJP34_35045.
Undecaprenyl-diphospho-N-acetylmuramoyl-L-alanyl-D-glutamyl-meso-2,6-diaminopimeloyl-D-alanyl-D-alanine <=> Undecaprenyl-diphospho-N-acetylmuramoyl-(N-acetylglucosamine)-L-alanyl-D-glutamyl-meso-2,6-diaminopimeloyl-D-alanyl-D-alanine. Undecaprenyl-diphospho-N-acetylmuramoyl-L-alanyl-D-glutamyl-meso-2,6-diaminopimeloyl-D-alanyl-D-alanine + UDP-N-acetyl-alpha-D-glucosamine <=> Undecaprenyl-diphospho-N-acetylmuramoyl-(N-acetylglucosamine)-L-alanyl-D-glutamyl-meso-2,6-diaminopimeloyl-D-alanyl-D-alanine + UDP (R05032, EC 2.4.1.227). Catalysed by UDP-N-acetylglucosamine--N-acetylmuramyl-(pentapeptide) pyrophosphoryl-undecaprenol N-acetylglucosamine transferase: BJP34_03800.
UDP-glucose <=> Sucrose. UDP-glucose + D-Fructose <=> UDP + Sucrose (R00806, EC 2.4.1.13). Catalysed by sucrose synthase: BJP34_23510, BJP34_29155.
Cellobiose <=> D-Glucose. Cellobiose + H2O <=> 2 D-Glucose (R00306, EC 3.2.1.21). Catalysed by beta-glucosidase: BJP34_29655; beta-glucosidase: BJP34_26610.
Cellulose <=> Cellodextrin. Cellulose + H2O <=> Cellulose + Cellodextrin (R11307, EC 3.2.1.4). Catalysed by endoglucanase: BJP34_06265, BJP34_32600.
Cellodextrin <=> Cellobiose. Cellodextrin + (n-2) H2O <=> (n-2) D-Glucose + Cellobiose (R02887, EC 3.2.1.21). Catalysed by beta-glucosidase: BJP34_29655; beta-glucosidase: BJP34_26610.
Cellodextrin <=> Cellobiose (R11308, EC 3.2.1.4). Catalysed by endoglucanase: BJP34_06265, BJP34_32600.
beta-D-Glucoside <=> D-Glucose. beta-D-Glucoside + H2O <=> D-Glucose + ROH (R03527, EC 3.2.1.21). Catalysed by beta-glucosidase: BJP34_29655; beta-glucosidase: BJP34_26610.
D-Glucuronolactone <=> D-Glucarate. D-Glucuronolactone + NAD+ + 2 H2O <=> D-Glucarate + NADH + H+ (R02957, EC 1.2.1.3). Catalysed by aldehyde dehydrogenase (NAD+): BJP34_10025, BJP34_23735.
2,5-Dioxopentanoate <=> 2-Oxoglutarate. 2,5-Dioxopentanoate + NAD+ + H2O <=> 2-Oxoglutarate + NADH + H+ (R11768, EC 1.2.1.-). Catalysed by alpha-ketoglutaric semialdehyde dehydrogenase: BJP34_26835.
O-Succinyl-L-homoserine <=> 2-Oxobutanoate. O-Succinyl-L-homoserine + H2O <=> 2-Oxobutanoate + Succinate + Ammonia (R00999, EC 2.5.1.48). Catalysed by cystathionine gamma-synthase: BJP34_06990, BJP34_10520, BJP34_12105.
O-Succinyl-L-homoserine <=> L-Homocysteine. O-Succinyl-L-homoserine + Hydrogen sulfide <=> L-Homocysteine + Succinate (R01288, EC 2.5.1.48). Catalysed by cystathionine gamma-synthase: BJP34_06990, BJP34_10520, BJP34_12105.
Indole-3-acetaldehyde <=> Indole-3-acetate. Indole-3-acetaldehyde + NAD+ + H2O <=> Indole-3-acetate + NADH + H+ (R02678, EC 1.2.1.3). Catalysed by aldehyde dehydrogenase (NAD+): BJP34_10025, BJP34_23735.
(Indol-3-yl)acetamide <=> Indole-3-acetate. (Indol-3-yl)acetamide + H2O <=> Indole-3-acetate + Ammonia (R03096, EC 3.5.1.4). Catalysed by amidase: BJP34_02750, BJP34_08220.
Formylanthranilate <=> Anthranilate. Formylanthranilate + H2O <=> Formate + Anthranilate (R00988, EC 3.5.1.9). Catalysed by arylformamidase: BJP34_29260.
3-Hydroxyanthranilate <=> Cinnavalininate. 2 3-Hydroxyanthranilate + 4 Oxygen <=> Cinnavalininate + 2 Superoxide + 2 Hydrogen peroxide + 2 H+ (R02670, EC 1.11.1.21). Catalysed by catalase-peroxidase: BJP34_13915.
Nicotinate D-ribonucleotide <=> Nicotinate. Nicotinate D-ribonucleotide + Diphosphate + ADP + Orthophosphate <=> Nicotinate + 5-Phospho-alpha-D-ribose 1-diphosphate + ATP + H2O + H+ (R01724, EC 6.3.4.21). Catalysed by nicotinate phosphoribosyltransferase: BJP34_34780.
Nicotinate D-ribonucleotide <=> Nicotinate D-ribonucleoside. Nicotinate D-ribonucleotide + H2O <=> Nicotinate D-ribonucleoside + Orthophosphate (R03346, EC 3.1.3.5). Catalysed by 5'-nucleotidase: BJP34_16505; 5'/3'-nucleotidase: BJP34_23535, BJP34_28270; 5'-nucleotidase / UDP-sugar diphosphatase: BJP34_09935.
NAD+ <=> NADP+. ATP + NAD+ <=> ADP + NADP+ (R00104, EC 2.7.1.23). Catalysed by NAD+ kinase: ppnK (BJP34_19600), ppnK (BJP34_31420).
NAD+ <=> NADP+. NADPH + NAD+ + H+ <=> NADP+ + NADH + H+ (R13176, EC 7.1.1.1). Catalysed by proton-translocating NAD(P)+ transhydrogenase subunit alpha: BJP34_21435; proton-translocating NAD(P)+ transhydrogenase subunit beta: pntB (BJP34_21440).
dGDP <=> dGTP. dGTP + Pyruvate <=> dGDP + Phosphoenolpyruvate (R01858, EC 2.7.1.40). Catalysed by pyruvate kinase: BJP34_21295.
dGDP <=> dGMP. ATP + dGMP <=> ADP + dGDP (R02090, EC 2.7.4.8). Catalysed by guanylate kinase: BJP34_01905.
dCDP <=> dCMP. ATP + dCMP <=> ADP + dCDP (R01665, EC 2.7.4.25). Catalysed by pantoate ligase / CMP/dCMP kinase: BJP34_31395.
4-Methyl-2-oxopentanoate <=> L-Leucine. L-Leucine + H2O + NAD+ <=> 4-Methyl-2-oxopentanoate + Ammonia + NADH + H+ (R01088, EC 1.4.1.9). Catalysed by leucine dehydrogenase: BJP34_33085.
Ascorbate <=> Dehydroascorbate. Oxygen + 2 Ascorbate <=> 2 Dehydroascorbate + 2 H2O (R00068, EC 1.10.3.3). Catalysed by L-ascorbate oxidase: BJP34_20605.
L-Alanine <=> Pyruvate. L-Alanine + NAD+ + H2O <=> Pyruvate + Ammonia + NADH + H+ (R00396, EC 1.4.1.1). Catalysed by alanine dehydrogenase: BJP34_12590.
L-Alanine <=> D-Alanine (R00401, EC 5.1.1.1). Catalysed by alanine racemase: BJP34_11425.
Oxalate <=> Oxalyl-CoA. ATP + Oxalate + CoA <=> AMP + Diphosphate + Oxalyl-CoA (R01558, EC 6.2.1.8). Catalysed by oxalate---CoA ligase: BJP34_13595.
4-Guanidinobutanamide <=> 4-Guanidinobutanoate. 4-Guanidinobutanamide + H2O <=> 4-Guanidinobutanoate + Ammonia (R03180, EC 3.5.1.4). Catalysed by amidase: BJP34_02750, BJP34_08220.
4-Guanidinobutanoate <=> 4-Aminobutanoate. L-Arginine + 4-Aminobutanoate <=> L-Ornithine + 4-Guanidinobutanoate (R01989, EC 2.1.4.1). Catalysed by glycine amidinotransferase: BJP34_00300, BJP34_24870.
Indole <=> L-Tryptophan. L-Serine + Indole <=> L-Tryptophan + H2O (R00674, EC 4.2.1.20). Catalysed by tryptophan synthase alpha chain: BJP34_09960; tryptophan synthase beta chain: BJP34_17690.
Pyridoxal phosphate <=> Pyridoxamine phosphate. Pyridoxamine phosphate + H2O + Oxygen <=> Pyridoxal phosphate + Ammonia + Hydrogen peroxide (R00277, EC 1.4.3.5). Catalysed by pyridoxamine 5'-phosphate oxidase: BJP34_26280, BJP34_30415.
D-Gluconic acid <=> D-Glucono-1,5-lactone. D-Glucono-1,5-lactone + H2O <=> D-Gluconic acid (R01519, EC 3.1.1.17). Catalysed by gluconolactonase: BJP34_11355.
O-Phospho-L-serine <=> L-Cysteine. O-Phospho-L-serine + Hydrogen sulfide <=> L-Cysteine + Orthophosphate (R07274, EC 2.5.1.47). Catalysed by cysteine synthase: BJP34_04885, BJP34_34015.
Thiamine <=> 5-(2-Hydroxyethyl)-4-methylthiazole. Thiamine + Pyridine <=> Heteropyrithiamine + 5-(2-Hydroxyethyl)-4-methylthiazole (R02863, EC 2.5.1.2). Catalysed by thiamine pyridinylase: BJP34_31205.
Tryptamine <=> Indole-3-acetaldehyde. Tryptamine + H2O + Oxygen <=> Indole-3-acetaldehyde + Ammonia + Hydrogen peroxide (R02173, EC 1.4.3.4). Catalysed by monoamine oxidase: BJP34_27230.
dTTP <=> dTMP. dTTP + H2O <=> dTMP + Diphosphate (R11323, EC 3.6.1.-). Catalysed by nucleoside triphosphate pyrophosphatase: BJP34_08310.
Thymidine <=> dTMP. dTMP + H2O <=> Thymidine + Orthophosphate (R01569, EC 3.1.3.5). Catalysed by 5'-nucleotidase: BJP34_16505; 5'/3'-nucleotidase: BJP34_23535, BJP34_28270; 5'-nucleotidase / UDP-sugar diphosphatase: BJP34_09935.
7,8-Diaminononanoate <=> 8-Amino-7-(carboxyamino)nonanoate. 7,8-Diaminononanoate + CO2 <=> 8-Amino-7-(carboxyamino)nonanoate (R12933, EC 6.3.3.3). Catalysed by dethiobiotin synthetase: BJP34_32550.
Biotin <=> Biotinyl-5'-AMP. ATP + Biotin <=> Diphosphate + Biotinyl-5'-AMP (R01074, EC 6.3.4.15). Catalysed by BirA family transcriptional regulator, biotin operon repressor / biotin---[acetyl-CoA-carboxylase] ligase: BJP34_31235.
Biotinyl-5'-AMP <=> Holo-[carboxylase]. Biotinyl-5'-AMP + Apo-[carboxylase] <=> AMP + Holo-[carboxylase] (R05145, EC 6.3.4.15). Catalysed by BirA family transcriptional regulator, biotin operon repressor / biotin---[acetyl-CoA-carboxylase] ligase: BJP34_31235.
Urea <=> HCO3-. Urea + 2 H2O <=> HCO3- + 2 Ammonia (R13420, EC 3.5.1.5). Catalysed by urease subunit alpha: BJP34_07565; urease subunit beta: BJP34_07575; urease subunit gamma: BJP34_07585.
HCO3- <=> CO2. HCO3- + H+ <=> CO2 + H2O (R10092, EC 4.2.1.1). Catalysed by carbonic anhydrase: BJP34_34095.
Maltose <=> D-Glucose. Amylose + n D-Glucose <=> n Maltose (R05196, EC 2.4.1.25). Catalysed by 4-alpha-glucanotransferase: BJP34_25875.
4a-Hydroxytetrahydrobiopterin <=> Dihydrobiopterin. 4a-Hydroxytetrahydrobiopterin <=> Dihydrobiopterin + H2O (R04734, EC 4.2.1.96). Catalysed by 4a-hydroxytetrahydrobiopterin dehydratase: BJP34_04895.
Naringenin <=> Naringenin 7-O-beta-D-glucoside. Naringenin 7-O-beta-D-glucoside + H2O <=> Naringenin + beta-D-Glucose (R13081, EC 3.2.1.21). Catalysed by beta-glucosidase: BJP34_29655; beta-glucosidase: BJP34_26610.
Tyramine <=> 4-Hydroxyphenylacetaldehyde. Tyramine + H2O + Oxygen <=> 4-Hydroxyphenylacetaldehyde + Ammonia + Hydrogen peroxide (R02382, EC 1.4.3.4). Catalysed by monoamine oxidase: BJP34_27230.
(S)-4-Hydroxymandelonitrile <=> Dhurrin. Dhurrin + H2O <=> (S)-4-Hydroxymandelonitrile + beta-D-Glucose (R10035, EC 3.2.1.21). Catalysed by beta-glucosidase: BJP34_29655; beta-glucosidase: BJP34_26610.
N-Acylsphingosine <=> Glucosylceramide. Glucosylceramide + H2O <=> D-Glucose + N-Acylsphingosine (R01498, EC 3.2.1.45). Catalysed by non-lysosomal glucosylceramidase: BJP34_06730.
Reduced FMN <=> Prenylated FMNH2. Dimethylallyl phosphate + Reduced FMN <=> Prenylated FMNH2 + Orthophosphate (R11225, EC 2.5.1.129). Catalysed by flavin prenyltransferase: BJP34_20350.
S-(Hydroxymethyl)glutathione <=> S-Formylglutathione. S-(Hydroxymethyl)glutathione + NAD+ <=> S-Formylglutathione + NADH + H+ (R06983, EC 1.1.1.284). Catalysed by S-(hydroxymethyl)glutathione dehydrogenase / alcohol dehydrogenase: BJP34_04595.
S-Formylglutathione <=> Formate. S-Formylglutathione + H2O <=> Formate + Glutathione (R00527, EC 3.1.2.12). Catalysed by S-formylglutathione hydrolase: BJP34_02330.
Molybdoenzyme molybdenum cofactor <=> Guanylyl molybdenum cofactor. Molybdoenzyme molybdenum cofactor + GTP <=> Guanylyl molybdenum cofactor + Diphosphate (R11581, EC 2.7.7.77). Catalysed by molybdenum cofactor guanylyltransferase: BJP34_15060.
Sarcosine <=> Betaine. 2 S-Adenosyl-L-methionine + Sarcosine <=> 2 S-Adenosyl-L-homocysteine + Betaine (R10061, EC 2.1.1.157). Catalysed by sarcosine/dimethylglycine N-methyltransferase: BJP34_03740, BJP34_03745, BJP34_29375.
Dopamine <=> 3,4-Dihydroxyphenylacetaldehyde. Dopamine + H2O + Oxygen <=> 3,4-Dihydroxyphenylacetaldehyde + Ammonia + Hydrogen peroxide (R04300, EC 1.4.3.4). Catalysed by monoamine oxidase: BJP34_27230.
3-Methoxytyramine <=> 3-Methoxy-4-hydroxyphenylacetaldehyde. 3-Methoxytyramine + H2O + Oxygen <=> 3-Methoxy-4-hydroxyphenylacetaldehyde + Hydrogen peroxide + Ammonia (R04890, EC 1.4.3.4). Catalysed by monoamine oxidase: BJP34_27230.
5-Oxoproline <=> L-Glutamate. ATP + 5-Oxoproline + 2 H2O <=> ADP + Orthophosphate + L-Glutamate (R00251, EC 3.5.2.9). Catalysed by 5-oxoprolinase (ATP-hydrolysing): BJP34_07980.
Propanoate <=> Propanoyl-CoA. ATP + Propanoate + CoA <=> AMP + Diphosphate + Propanoyl-CoA (R00925, EC 6.2.1.1). Catalysed by acetyl-CoA synthetase: BJP34_00285.
D-Tagatose 6-phosphate <=> D-Tagatose 1,6-bisphosphate. D-Tagatose 6-phosphate + ATP <=> D-Tagatose 1,6-bisphosphate + ADP (R03236, EC 2.7.1.11). Catalysed by ATP-dependent phosphofructokinase / diphosphate-dependent phosphofructokinase: BJP34_26260.
myo-Inositol 4-phosphate <=> myo-Inositol. myo-Inositol 4-phosphate + H2O <=> myo-Inositol + Orthophosphate (R01186, EC 3.1.3.25). Catalysed by myo-inositol-1(or 4)-monophosphatase: BJP34_05230, BJP34_34120.
Glycerone <=> Glycerone phosphate. Phosphoenolpyruvate + Glycerone <=> Pyruvate + Glycerone phosphate (R01012, EC 2.7.1.121). Catalysed by phosphoenolpyruvate---glycerone phosphotransferase subunit DhaK: BJP34_00210; phosphoenolpyruvate---glycerone phosphotransferase subunit DhaL: BJP34_00205.
Agmatine <=> N-Carbamoylputrescine. Agmatine + H2O <=> N-Carbamoylputrescine + Ammonia (R01416, EC 3.5.3.12). Catalysed by agmatine deiminase: BJP34_29540.
4-Aminobutyraldehyde <=> 4-Aminobutanoate. 4-Aminobutyraldehyde + NADP+ + H2O <=> 4-Aminobutanoate + NADPH + H+ (R01986, EC 1.2.1.3). Catalysed by aldehyde dehydrogenase (NAD+): BJP34_10025, BJP34_23735.
4-Aminobutyraldehyde <=> 4-Aminobutanoate. 4-Aminobutyraldehyde + NAD+ + H2O <=> 4-Aminobutanoate + NADH + H+ (R02549, EC 1.2.1.3). Catalysed by aldehyde dehydrogenase (NAD+): BJP34_10025, BJP34_23735.
Carboxyspermidine <=> Spermidine. Carboxyspermidine <=> Spermidine + CO2 (R09081, EC 4.1.1.96). Catalysed by carboxynorspermidine decarboxylase: BJP34_16220.
5-Hydroxy-N-formylkynurenine <=> 5-Hydroxykynurenine. 5-Hydroxy-N-formylkynurenine + H2O <=> 5-Hydroxykynurenine + Formate (R04911, EC 3.5.1.9). Catalysed by arylformamidase: BJP34_29260.
L-Noradrenaline <=> 3,4-Dihydroxymandelaldehyde. L-Noradrenaline + H2O + Oxygen <=> 3,4-Dihydroxymandelaldehyde + Ammonia + Hydrogen peroxide (R02532, EC 1.4.3.4). Catalysed by monoamine oxidase: BJP34_27230.
3,4-Dihydroxymandelaldehyde <=> L-Adrenaline. L-Adrenaline + H2O + Oxygen <=> 3,4-Dihydroxymandelaldehyde + Methylamine + Hydrogen peroxide (R02919, EC 1.4.3.4). Catalysed by monoamine oxidase: BJP34_27230.
L-Metanephrine <=> 3-Methoxy-4-hydroxyphenylglycolaldehyde. L-Metanephrine + H2O + Oxygen <=> 3-Methoxy-4-hydroxyphenylglycolaldehyde + Hydrogen peroxide + Methylamine (R04894, EC 1.4.3.4). Catalysed by monoamine oxidase: BJP34_27230.
3,4-Dihydroxymandelaldehyde <=> 3,4-Dihydroxyphenylethyleneglycol. 3,4-Dihydroxyphenylethyleneglycol + NAD+ <=> 3,4-Dihydroxymandelaldehyde + NADH + H+ (R04880, EC 1.1.1.1). Catalysed by S-(hydroxymethyl)glutathione dehydrogenase / alcohol dehydrogenase: BJP34_04595.
L-Normetanephrine <=> 3-Methoxy-4-hydroxyphenylglycolaldehyde. L-Normetanephrine + H2O + Oxygen <=> 3-Methoxy-4-hydroxyphenylglycolaldehyde + Ammonia + Hydrogen peroxide (R04893, EC 1.4.3.4). Catalysed by monoamine oxidase: BJP34_27230.
Creatinine <=> Creatine. Creatinine + H2O <=> Creatine (R01884, EC 3.5.2.10). Catalysed by creatinine amidohydrolase: BJP34_31605, BJP34_34340.
Creatinine <=> N-Methylhydantoin. Creatinine + H2O <=> N-Methylhydantoin + Ammonia (R02922, EC 3.5.4.21). Catalysed by cytosine/creatinine deaminase: BJP34_24810; cytosine/creatinine deaminase: BJP34_13510.
3'-Phosphoadenylyl sulfate <=> Adenylyl sulfate. 3'-Phosphoadenylyl sulfate + H2O <=> Adenylyl sulfate + Orthophosphate (R00508, EC 3.1.3.7). Catalysed by 3'(2'), 5'-bisphosphate nucleotidase: BJP34_07275.
sn-Glycerol 3-phosphate <=> Glycerone phosphate. sn-Glycerol 3-phosphate + NAD+ <=> Glycerone phosphate + NADH + H+ (R00842, EC 1.1.1.94). Catalysed by glycerol-3-phosphate dehydrogenase (NAD(P)+): BJP34_21355.
sn-Glycerol 3-phosphate <=> Glycerone phosphate. sn-Glycerol 3-phosphate + NADP+ <=> Glycerone phosphate + NADPH + H+ (R00844, EC 1.1.1.94). Catalysed by glycerol-3-phosphate dehydrogenase (NAD(P)+): BJP34_21355.
sn-Glycerol 3-phosphate <=> Glycerone phosphate. sn-Glycerol 3-phosphate + FAD <=> Glycerone phosphate + FADH2 (R00848, EC 1.1.5.3). Catalysed by glycerol-3-phosphate dehydrogenase: BJP34_09015.
sn-Glycerol 3-phosphate <=> 1-Acyl-sn-glycerol 3-phosphate. Acyl phosphate + sn-Glycerol 3-phosphate <=> 1-Acyl-sn-glycerol 3-phosphate + Orthophosphate (R12241, EC 2.3.1.275). Catalysed by acyl phosphate:glycerol-3-phosphate acyltransferase: BJP34_10475.
1,2-Diacyl-sn-glycerol <=> Phosphatidate. ATP + 1,2-Diacyl-sn-glycerol <=> ADP + Phosphatidate (R02240, EC 2.7.1.107). Catalysed by diacylglycerol kinase (ATP): BJP34_06615.
1,2-Diacyl-sn-glycerol <=> 3-D-Glucosyl-1,2-diacylglycerol. UDP-glucose + 1,2-Diacyl-sn-glycerol <=> UDP + 3-D-Glucosyl-1,2-diacylglycerol (R02689, EC 2.4.1.336). Catalysed by 1,2-diacylglycerol 3-beta-glucosyltransferase: BJP34_20590.
3-D-Glucosyl-1,2-diacylglycerol <=> 1,2-Diacyl-3-beta-D-galactosyl-sn-glycerol (R11080, EC 5.1.3.34). Catalysed by monoglucosyldiacylglycerol epimerase: BJP34_16525.
N-Acetyl-D-glucosamine 6-phosphate <=> D-Glucosamine 6-phosphate. N-Acetyl-D-glucosamine 6-phosphate + H2O <=> D-Glucosamine 6-phosphate + Acetate (R02059, EC 3.5.1.25). Catalysed by N-acetylglucosamine-6-phosphate deacetylase: BJP34_06030.
N-Acetyl-D-glucosamine 6-phosphate <=> N-Acetyl-D-mannosamine 6-phosphate (R02087, EC 5.1.3.9). Catalysed by N-acylglucosamine-6-phosphate 2-epimerase: BJP34_04650.
N-Acetyl-D-glucosamine 6-phosphate <=> N-Acetylmuramic acid 6-phosphate. (R)-Lactate + N-Acetyl-D-glucosamine 6-phosphate <=> N-Acetylmuramic acid 6-phosphate + H2O (R08555, EC 4.2.1.126). Catalysed by N-acetylmuramic acid 6-phosphate etherase: BJP34_34810.
CDP-diacylglycerol <=> Phosphatidylglycerophosphate. CDP-diacylglycerol + sn-Glycerol 3-phosphate <=> CMP + Phosphatidylglycerophosphate (R01801, EC 2.7.8.5). Catalysed by CDP-diacylglycerol---glycerol-3-phosphate 3-phosphatidyltransferase: BJP34_15540, BJP34_23545.
D-Glucose 6-phosphate <=> D-Glucose. ATP + D-Glucose <=> ADP + D-Glucose 6-phosphate (R00299, EC 2.7.1.2). Catalysed by glucokinase: BJP34_01865; glucokinase: BJP34_34260.
D-Glucose 6-phosphate <=> D-Fructose 6-phosphate (R00771, EC 5.3.1.9). Catalysed by glucose-6-phosphate isomerase: pgi.
Glutathione <=> Cys-Gly. Glutathione + H2O <=> Cys-Gly + L-Glutamate (R00494, EC 3.4.19.13). Catalysed by gamma-glutamyltranspeptidase / glutathione hydrolase: BJP34_04995.
Cys-Gly <=> Glycine + L-Cysteine. Cys-Gly + H2O <=> L-Cysteine + Glycine (R00899, EC 3.4.11.1, 3.4.11.2). Catalysed by leucyl aminopeptidase: BJP34_28575; aminopeptidase N: BJP34_34550.
Glutathione <=> (5-L-Glutamyl)-L-amino acid. Glutathione + L-Amino acid <=> Cys-Gly + (5-L-Glutamyl)-L-amino acid (R01262, EC 2.3.2.2). Catalysed by gamma-glutamyltranspeptidase / glutathione hydrolase: BJP34_04995.
